Cysteine and methionine metabolism in Chromobacterium haemolyticum
Subsystem of 394935.39 (emmamglass/ProbioticsAndWomensHealth), a genome-scale metabolic model of Chromobacterium haemolyticum. It holds 31 reactions and 38 genes.
The model file names no subsystems; reactions are grouped by the subsystem or pathway that their identifiers have in BiGG, VMH, KEGG or MetaCyc, so a group may be only a fragment of its pathway.
The model names genes by KEGG entries, such as chae:CH06BL_28640. These are probably homologs, not this organism's own genes.

1. L-Serine hydro-lyase (deaminating) (rxn00426_c), EC 4.3.1.17
   L-Serine ⇌ Dehydroalanine + H2O  (cytosol)
   Genes: chae:CH06BL_28640 or crz:D1345_08280

2. L-Cystine L-Cysteine-Lyase (Deaminating) (rxn01735_c), EC 4.4.1.1, 4.4.1.8
   L-Cystine + H2O ⇌ Thiocysteine + NH3 + Pyruvate  (cytosol)
   Genes: chae:CH06BL_11250

3. 3-Mercaptopyruvate:cyanide sulfurtransferase (rxn02229_c), EC 2.8.1.2
   Sulfite + Mercaptopyruvate ⇌ Pyruvate + H2S2O3  (cytosol)
   Genes: crz:D1345_01690

4. O3-Acetyl-L-serine acetate-lyase (adding hydrogen sulfide) (rxn02246_c), EC 2.5.1.47, 2.5.1.48
   H2S2O3 + O-Acetyl-L-serine ⇌ S-sulfocysteine + Acetate + H+  (cytosol)
   Genes: crz:D1345_14160

5. Serine Acetyltransferase (rxn27109_c), EC 2.3.1.30
   Acetyl-CoA + L-Serine ⇌ CoA + O-Acetyl-L-serine  (cytosol)
   Genes: vei:Veis_4712 or crz:D1345_00970

6. Cysteine Synthase (rxn32343_c), EC 2.5.1.47, 2.5.1.65
   H2S + O-Acetyl-L-serine → Acetate + L-Cysteine  (cytosol)
   Genes: chae:CH06BL_08670 or chae:CH06BL_04990 or pfla:Pflav_073950 or salo:EF888_15515

7. L-Cysteine Hydrogen-Sulfide-Lyase (Deaminating; Pyruvate-Forming) (rxn33352_c), EC 4.1.99.1, 4.4.1.1, 4.4.1.28
   H2O + L-Cysteine → NH3 + Pyruvate + H+ + H2S  (cytosol)
   Genes: chae:CH06BL_11250 or mfs:MFS40622_1642

8. O-Acetyl-L-Homoserine:Hydrogen Sulfide S-(3-Amino-3-Carboxypropyl)Transferase (rxn35281_c), EC 2.5.1.49, 4.2.99.10
   O-Acetyl-L-homoserine + H2S → Acetate + Homocysteine  (cytosol)
   Genes: chae:CH06BL_10910

9. 5-Methyltetrahydrofolate:L-homocysteine S-methyltransferase (rxn35345_c), EC 2.1.1.13
   Homocysteine + 5-Methyltetrahydrofolate ⇌ L-Methionine + Tetrahydrofolate  (cytosol)
   Genes: crz:D1345_22905 or daa:AKL17_2636

10. 2-keto-4-methylthiobutyrate transamination (rxn32249_c), EC 2.6.1.5, 2.6.1.57
   4-methylthio 2-oxobutyrate + L-Glutamate ⇌ 2-Oxoglutarate + L-Methionine  (cytosol)
   Genes: chae:CH06BL_45630 or chae:CH06BL_24750

11. L-Cysteate:2-oxoglutarate aminotransferase (rxn33740_c), EC 2.6.1.1
   L-Cysteate + 2-Oxoglutarate ⇌ 3-Sulfopyruvate + L-Glutamate  (cytosol)
   Genes: pmut:DPM13_18890

12. 3-Sulfino-L-Alanine:2-Oxoglutarate Aminotransferase (rxn33295_c), EC 2.6.1.1
   2-Oxoglutarate + 3-Sulfinoalanine ⇌ 3-Sulfinopyruvate + L-Glutamate  (cytosol)
   Genes: pmut:DPM13_18890

13. CGT (rxn34671_c), EC 2.6.1.1, 2.6.1.3
   Mercaptopyruvate + L-Glutamate ⇌ 2-Oxoglutarate + L-Cysteine  (cytosol)
   Genes: pmut:DPM13_18890

14. Cysteine Dioxygenase (rxn34672_c), EC 1.13.11.20
   O2 + L-Cysteine ⇌ 3-Sulfinoalanine + H+  (cytosol)
   Genes: crz:D1345_06315

15. O-Acetyl-L-Homoserine Succinate-Lyase (Adding Cysteine) (rxn33298_c), EC 2.5.1.48
   L-Cysteine + O-Acetyl-L-homoserine → Acetate + H+ + Cystathionine  (cytosol)
   Genes: crz:D1345_19290

16. O-Succinylhomoserine (Thiol)-Lyase (rxn28045_c), EC 2.5.1.48, 4.2.99.9
   L-Cysteine + O-Succinyl-L-homoserine → Succinate + H+ + (2R)-2-azaniumyl-4-{[(2R)-2-azaniumyl-2-carboxylatoethyl]sulfanyl}butanoate  (cytosol)
   Genes: crz:D1345_19290

17. (R)-2-hydroxyacid:NAD+ oxidoreductase (rxn04934_c), EC 1.1.1.272, 1.1.1.337
   (2R)-3-Sulfolactate + NAD ⇌ NADH + H+ + 3-Sulfopyruvate  (cytosol)
   Genes: crz:D1345_03775

18. L-methionine:oxidized-thioredoxin S-oxidoreductase (rxn06077_c), EC 1.8.4.13, 1.8.4.14
   H2O + L-Methionine + trdox ⇌ L-Methionine S-oxide + trdrd  (cytosol)
   Genes: crz:D1345_12150 or chae:CH06BL_17520

19. Methionine Adenosyltransferase (rxn28979_c), EC 2.5.1.6
   H2O + ATP + L-Methionine → Phosphate + PPi + S-Adenosyl-L-methionine + H+  (cytosol)
   Genes: chae:CH06BL_36390

20. DNA (cytosine-5-)-methyltransferase (rxn35283_c), EC 2.1.1.37
   DNA cytosine + S-Adenosyl-L-methionine ⇌ DNA 5-methylcytosine + S-Adenosyl-homocysteine + H+  (cytosol)
   Genes: chae:CH06BL_21450 or chae:CH06BL_00050 or dit:C3V38_08255 or dsw:QR90_05065 or ppeo:ABE82_25650

21. ADENOSYLHOMOCYSTEINASE-RXN (rxn33400_c), EC 3.3.1.1
   H2O + S-Adenosyl-homocysteine ⇌ Homocysteine + Adenosine  (cytosol)
   Genes: crz:D1345_17880

22. 5-Methyltetrahydropteroyltriglutamate---Homocysteine S-Methyltransferase (rxn35284_c), EC 2.1.1.14
   Homocysteine + 5-Methyltetrahydropteroyltri-L-glutamate → L-Methionine + Tetrahydropteroyltri-L-glutamate  (cytosol)
   Genes: chae:CH06BL_34190

23. S-Adenosyl-L-homocysteine homocysteinylribohydrolase (rxn00143_c), EC 3.2.2.9
   H2O + S-Adenosyl-homocysteine ⇌ S-Ribosylhomocysteine + Adenine  (cytosol)
   Genes: chae:CH06BL_15710

24. S-Methyl-5'-Thioadenosine:Phosphate S-Methyl-5-Thio-Alpha-D-Ribosyl-Transferase (rxn01022_c), EC 2.4.2.28
   methylthioribose-1-phosphate + Adenine → Phosphate + 5-Methylthioadenosine  (cytosol)
   Genes: thef:E1B22_09150 or tmr:Tmar_1098

25. Putrescine Aminopropyltransferase (rxn28988_c), EC 2.5.1.16
   S-Adenosylmethioninamine + Putrescine ⇌ Spermidine + H+ + 5-Methylthioadenosine  (cytosol)
   Genes: crz:D1345_02455

26. S-Adenosylmethioninamine:Spermidine 3-Aminopropyltransferase (rxn34576_c), EC 2.5.1.16, 2.5.1.22
   Spermine + H+ + 5-Methylthioadenosine ⇌ Spermidine + S-Adenosylmethioninamine  (cytosol)
   Genes: crz:D1345_02455

27. 5'-methylthioadenosine nucleosidase (rxn30734_c), EC 3.2.2.16, 3.2.2.9
   H2O + 5-Methylthioadenosine ⇌ 5-Methylthio-D-ribose + Adenine  (cytosol)
   Genes: chae:CH06BL_15710

28. D-Cysteine Desulfhydrase (rxn32748_c), EC 4.4.1.15
   D-Cysteine + H2O → NH3 + Pyruvate + H+ + H2S  (cytosol)
   Genes: ccro:CMC5_016040

29. Homoserine O-Succinyltransferase (rxn33981_c), EC 2.3.1.46
   Succinyl-CoA + L-Homoserine → O-Succinyl-L-homoserine + CoA  (cytosol)
   Genes: tat:KUM_1209 or chae:CH06BL_41190

30. METBALT-RXN (rxn27994_c), EC 2.5.1.48, 4.3.1.-
   H2O + O-Succinyl-L-homoserine → NH3 + Succinate + H+ + 2-Oxobutyrate  (cytosol)
   Genes: crz:D1345_19290

31. Acetyl-CoA:L-homoserine O-acetyltransferase (rxn01303_c), EC 2.3.1.31
   Acetyl-CoA + L-Homoserine → CoA + O-Acetyl-L-homoserine  (cytosol)
   Genes: tat:KUM_1209 or chae:CH06BL_41190